L-arginine biosynthesis IV (archaebacteria) in an organism or community that the file does not name
Subsystem of SGB_006 (petemeng/metagenomics-best-practices), a genome-scale metabolic model of an organism or community that the file does not name. It holds 4 reactions and 4 genes.

1. hydrogen-carbonate:L-glutamine amido-ligase (ADP-forming, carbamate-phosphorylating), EC 6.3.5.5
   H2O + 2 ATP + H2CO3 + L-Glutamine → Phosphate + 2 H+ + 2 ADP + Carbamoylphosphate + L-Glutamate  (cytosol)
   Genes: SGB_006__k141_15773_2 and SGB_006__k141_7736_4

2. Carbamoyl-phosphate:L-ornithine carbamoyltransferase, EC 2.1.3.3
   Carbamoylphosphate + Ornithine → Phosphate + H+ + Citrulline  (cytosol)
   Genes: SGB_006__k141_45794_4

3. 2-(Nomega-L-arginino)succinate arginine-lyase (fumarate-forming), EC 4.3.2.1
   L-Argininosuccinate ⇌ Fumarate + L-Arginine  (cytosol)
   Genes: SGB_006__k141_45794_7

4. rxn07456, EC 6.3.5.5
   2 ATP + H2CO3 + NH3 → Phosphate + 2 H+ + 2 ADP + Carbamoylphosphate  (cytosol)
   Genes: SGB_006__k141_15773_2 and SGB_006__k141_7736_4

Genes: SGB_006__k141_15773_2, SGB_006__k141_7736_4, SGB_006__k141_45794_7, SGB_006__k141_45794_4